AGORA2 Cutibacterium acnes HL027PA1: Cell wall biosynthesis
Organism: Cutibacterium acnes HL027PA1
52 reactions and 26 genes.

reaction | equation | compartment | EC | gene rule | PMID
dTDP-4-amino-4,6-dideoxy-D-glucose ammonia-lyase(dTDP-3-oxo-4,6-dideoxy-D-glucose-forming) | dTDP-4-amino-4,6-dideoxy-D-galactose ⇌ dTDP-3-oxo-4,6-dideoxy-D-glucose + Ammonium | cytosol | - | HMPREF9609_RS12735 | -
R07384 | CMP + 2 H+ + Plasmenylethanolamine ⇌ 1-Alkenyl-2-acylglycerol + CDP-ethanolamine(1-) | cytosol | - | WP_002520392.1 or HMPREF9609_RS07450 | -
CDP-glycerol polyglycerophosphate glycerophosphotransferase | N-Acetyl-beta-D-mannosaminyl-1,4-N-acetyl-D- glucosaminyldiphosphoundecaprenol + 45 CDPglycerol ⇌ 45 CMP + 45 H+ + Prenol-45n teichoic acid | cytosol | - | - | -
D-alanine-polyphosphoribitol ligase | 45 D-alanine + 45 ATP + Prenol-45n teichoic acid → 45 AMP + 45 H2O + 45 Diphosphate + Prenol-45n teichoic acid-alanine substituted | cytosol | - | - | -
Teichoic acid D-alanine substituted export | Peptidoglycan polymer (n-1 subunits) + Prenol-45n teichoic acid-alanine substituted ⇌ glycerol teichoic acid (n=45), linked, D-ala substituted + Undecaprenyl phosphate | cytosol | - | - | -
UDP-N-acetylglucosamine:undecaprenylphosphate N-acetylglucosamine -1-phosphate transferase | UDP-N-acetyl-alpha-D-glucosamine(2-) + Undecaprenyl phosphate → UMP + Undecaprenyl diphospho N-acetyl-glucosamine | cytosol | 2.7.8.33 | HMPREF9609_RS05120 | -
Minor teichoic acid synthesis (n=30) | H2O + 30 UDP-N-acetyl-D-galactosamine(2-) + 30 UDPglucose ⇌ minor teichoic acid (acetylgalactosamine glucose phosphate, n=30) + 30 UDP + 30 UMP | cytosol | - | - | -
phospho-N-acetylmuramoyl-pentapeptide-transferase (gamma-glutamate) | UDP-N-acetylmuramoyl-L-alanyl-gamma-D-glutamyl-L-lysyl-D-alanyl-D-alanine + Undecaprenyl phosphate → Undecaprenyl-diphospho-N-acetylmuramoyl-L-alanyl-gamma-D-glutamyl-L-lysyl-D-alanyl-D-alanine + UMP | cytosol | 2.7.8.13 | HMPREF9609_RS07450 or WP_002520392.1 | -
UDP-N-acetylglucosamine-N-acetylmuramyl-(pentapeptide)pyrophosphoryl-undecaprenol N-acetylglucosamine transferase | Undecaprenyl-diphospho-N-acetylmuramoyl-L-alanyl-gamma-D-glutamyl-L-lysyl-D-alanyl-D-alanine + UDP-N-acetyl-alpha-D-glucosamine(2-) → H+ + Undecaprenyl-diphospho-N-acetylmuramoyl-(N-acetylglucosamine)-L-alanyl-gamma-D-glutamyl-L-lysyl-D-alanyl-D-alanine + UDP | cytosol | 2.4.1.227 | (WP_002515244.1 or HMPREF9609_RS07435) or WP_002529609.1 | -
glutamine synthetase (uaaGgla) | ATP + Ammonium + Undecaprenyl-diphospho-N-acetylmuramoyl-(N-acetylglucosamine)-L-alanyl-gamma-D-glutamyl-L-lysyl-D-alanyl-D-alanine → ADP + H+ + phosphate + Undecaprenyl-diphospho-N-acetylmuramoyl-(N-acetylglucosamine)-L-alanyl-D-isoglutaminyl-L-lysyl-D-alanyl-D-alanine | cytosol | 6.3.1.2 | HMPREF9609_RS01660 or HMPREF9609_RS01625 | -
phospho-N-acetylmuramoyl-pentapeptide-transferase (meso-2,6-diaminopimelate) | Undecaprenyl phosphate + UDP-N-acetylmuramoyl-L-alanyl-D-glutamyl-meso-2,6-diaminopimeloyl-D-alanyl-D-alanine → Undecaprenyl-diphospho-N-acetylmuramoyl-L-alanyl-D-glutamyl-meso-2,6-diaminopimeloyl-D-alanyl-D-alanine + UMP | cytosol | 2.7.8.13 | HMPREF9609_RS07450 or WP_002520392.1 | -
UDP-N-acetylglucosamine-N-acetylmuramyl-(pentapeptide)pyrophosphoryl-undecaprenol N-acetylglucosamine transferase | UDP-N-acetyl-alpha-D-glucosamine(2-) + Undecaprenyl-diphospho-N-acetylmuramoyl-L-alanyl-D-glutamyl-meso-2,6-diaminopimeloyl-D-alanyl-D-alanine → H+ + Undecaprenyl-diphospho-N-acetylmuramoyl-(N-acetylglucosamine)-L-ala-D-glu-meso-2,6-diaminopimeloyl-D-ala-D-ala + UDP | cytosol | 2.4.1.227 | (WP_002515244.1 or HMPREF9609_RS07435) or WP_002529609.1 | -
glutamine synthetase (uaagmda) | ATP + Ammonium + Undecaprenyl-diphospho-N-acetylmuramoyl-(N-acetylglucosamine)-L-ala-D-glu-meso-2,6-diaminopimeloyl-D-ala-D-ala → ADP + H+ + phosphate + Undecaprenyl-diphospho-N-acetylmuramoyl-(N-acetylglucosamine)-L-alanyl-D-glutaminyl-meso-2,6-diaminopimeloyl-D-alanyl-D-alanine | cytosol | 6.3.1.2 | HMPREF9609_RS01660 or HMPREF9609_RS01625 | -
Peptidoglycan subunit synthesis | Peptidoglycan polymer (n-1 subunits) + H+ + Undecaprenyl-diphospho-N-acetylmuramoyl-(N-acetylglucosamine)-L-ala-D-glu-meso-2,6-diaminopimeloyl-D-ala-D-ala → Peptidoglycan polymer (n subunits) + CO2 + Undecaprenyl diphosphate | cytosol | - | HMPREF9609_RS03865 | -
undecaprenyl-diphosphatase | H2O + Undecaprenyl diphosphate → H+ + phosphate + Undecaprenyl phosphate | cytosol | 3.6.1.27 | HMPREF9609_RS08380 or WP_002516473.1 | -
Teichoic acid glucose substituted export | Peptidoglycan polymer (n-1 subunits) + Prenol-45n teichoic acid-glucose substituted ⇌ glycerol teichoic acid (n=45), linked, glucose substituted + Undecaprenyl phosphate | cytosol | - | - | -
Teichoic acid unsubstituted export | Peptidoglycan polymer (n-1 subunits) + Prenol-45n teichoic acid ⇌ glycerol teichoic acid (n=45), linked, unsubstituted + Undecaprenyl phosphate | cytosol | - | - | -
Polyglycerol-phosphate alpha-glucosyltransferase | Prenol-45n teichoic acid + 45 UDPglucose ⇌ 45 H+ + Prenol-45n teichoic acid-glucose substituted + 45 UDP | cytosol | - | - | -
Ethanolamine ammonia-lyase | Ethanolamine → Acetaldehyde + Ammonium | cytosol | 4.3.1.7 | WP_002524426.1 or HMPREF9609_RS09905 | -
glucosamine-1-phosphate N-acetyltransferase | Acetyl-CoA + D-Glucosamine 1-phosphate → N-Acetyl-D-glucosamine 1-phosphate + CoA + H+ | cytosol | 2.3.1.157 | 765111.3.1004_5_4.peg or 765111.3.2021_5_4.peg | -
glutamine synthetase (uaaAgld) | ATP + Ammonium + Undecaprenyl-diphospho-N-acetylmuramoyl-(N-acetylglucosamine)-L-alanyl-D-glutamyl-L-lysyl-D-alanyl-D-alanine → ADP + H+ + phosphate + Undecaprenyl-diphospho-N-acetylmuramoyl-(N-acetylglucosamine)-L-alanyl-D-glutaminyl-L-lysyl-D-alanyl-D-alanine | cytosol | 6.3.1.2 | HMPREF9609_RS01660 or HMPREF9609_RS01625 | -
isoheptadecanoyl-UDP-glucosyltransferase (monoglucosyl) | 1,2-Diisoheptadecanoyl-sn-glycerol + UDPglucose ⇌ H+ + Monoglucosyl-1,2 diisoheptadecanoylglycerol + UDP | cytosol | - | - | -
isoheptadecanoyl-UDP-glucosyltransferase (diglucosyl) | Monoglucosyl-1,2 diisoheptadecanoylglycerol + UDPglucose ⇌ Diglucosyl-1,2 diisoheptadecanoylglycerol + H+ + UDP | cytosol | - | - | -
isoheptadecanoyl-lipoteichoic acid synthesis (n=24), linked, unsubstituted | 24 CDPglycerol + Diglucosyl-1,2 diisoheptadecanoylglycerol ⇌ 24 CMP + 24 H+ + Isoheptadecanoyllipoteichoic acid (n=24), linked, unsubstituted | cytosol | 2.7.8.12 | - | -
Isoheptadecanoyl-lipoteichoic acid synthesis n=24 linked glucose substituted | Isoheptadecanoyllipoteichoic acid (n=24), linked, unsubstituted + 24 UDPglucose ⇌ 24 H+ + Isoheptadecanoyllipoteichoic acid (n=24), linked, glucose substituted + 24 UDP | cytosol | - | - | -
Isoheptadecanoyl-lipoteichoic acid synthesis n=24 unlinked D-alanine substituted | 24 D-alanine + 24 ATP + Isoheptadecanoyllipoteichoic acid (n=24), linked, unsubstituted → 24 AMP + 24 H2O + Isoheptadecanoyllipoteichoic acid (n=24), linked, D-alanine substituted + 24 Diphosphate | cytosol | - | - | -
isoheptadecanoyl-lipoteichoic acid synthesis (n=24), linked, N-acetylglucosamine substituted | Isoheptadecanoyllipoteichoic acid (n=24), linked, unsubstituted + 24 UDP-N-acetyl-alpha-D-glucosamine(2-) ⇌ 24 H+ + Isoheptadecanoyllipoteichoic acid (n=24), linked, N-acetyl-D-glucosamine + 24 UDP | cytosol | 2.7.8.- | HMPREF9609_RS05120 | -
phosphoglucosamine mutase | D-Glucosamine 1-phosphate ⇌ D-Glucosamine 6-phosphate | cytosol | 5.4.2.10 | 765111.3.95_3.peg | -
Stearoyl-UDP-glucosyltransferase monoglucosyl | 1,2-Diacyl-sn-glycerol (dioctadecanoyl, n-C18:0) + UDPglucose → H+ + Monoglucosyl-1,2 distearoylglycerol + UDP | cytosol | - | - | -
Stearoyl-UDP-glucosyltransferase diglucosyl | Monoglucosyl-1,2 distearoylglycerol + UDPglucose → Diglucosyl-1,2 distearoylglycerol + H+ + UDP | cytosol | - | - | -
stearoyl-lipoteichoic acid synthesis (n=24), linked, unsubstituted | 24 CDPglycerol + Diglucosyl-1,2 distearoylglycerol ⇌ 24 CMP + 24 H+ + Stearoyllipoteichoic acid (n=24), linked, unsubstituted | cytosol | 2.7.8.12 | - | -
Stearoyl-lipoteichoic acsd synthesis n=24 linked glucose substituted | Stearoyllipoteichoic acid (n=24), linked, unsubstituted + 24 UDPglucose ⇌ 24 H+ + Stearoyllipoteichoic acid (n=24), linked, glucose substituted + 24 UDP | cytosol | - | - | -
Stearoyl-lipoteichoic acid synthesis n=24 unlinked D-alanine substituted | 24 D-alanine + 24 ATP + Stearoyllipoteichoic acid (n=24), linked, unsubstituted → 24 AMP + 24 H2O + 24 Diphosphate + Stearoyllipoteichoic acid (n=24), linked, D-alanine substituted | cytosol | - | - | -
stearoyl-lipoteichoic acid synthesis (n=24), linked, N-acetylglucosamine substituted | Stearoyllipoteichoic acid (n=24), linked, unsubstituted + 24 UDP-N-acetyl-alpha-D-glucosamine(2-) ⇌ 24 H+ + Stearoyllipoteichoic acid (n=24), linked, N-acetyl-D-glucosamine + 24 UDP | cytosol | 2.7.8.- | HMPREF9609_RS05120 | -
anteisoheptadecanoyl-lipoteichoic acid synthesis (n=24), linked, unsubstituted | 24 CDPglycerol + Diglucosyl-1,2 dianteisoheptadecanoylglycerol ⇌ Anteisoheptadecanoyllipoteichoic acid (n=24), linked, unsubstituted + 24 CMP + 24 H+ | cytosol | 2.7.8.12 | - | -
Anteisoheptadecanoyl-lipoteichoic acid synthesis n=24 linked glucose substituted | Anteisoheptadecanoyllipoteichoic acid (n=24), linked, unsubstituted + 24 UDPglucose ⇌ Anteisoheptadecanoyllipoteichoic acid (n=24), linked, glucose substituted + 24 H+ + 24 UDP | cytosol | - | - | -
Anteisoheptadecanoyl-lipoteichoic acid synthesis n=24 unlinked D-alanine substituted | Anteisoheptadecanoyllipoteichoic acid (n=24), linked, unsubstituted + 24 D-alanine + 24 ATP → Anteisoheptadecanoyllipoteichoic acid (n=24), linked, D-alanine substituted + 24 AMP + 24 H2O + 24 Diphosphate | cytosol | - | - | -
anteisoheptadecanoyl-lipoteichoic acid synthesis (n=24), linked, N-acetylglucosamine substituted | Anteisoheptadecanoyllipoteichoic acid (n=24), linked, unsubstituted + 24 UDP-N-acetyl-alpha-D-glucosamine(2-) ⇌ Anteisoheptadecanoyllipoteichoic acid (n=24), linked, N-acetyl-D-glucosamine + 24 H+ + 24 UDP | cytosol | 2.7.8.- | HMPREF9609_RS05120 | -
myristoyl-lipoteichoic acid synthesis (n=24), linked, N-acetylglucosamine substituted | Myristoyllipoteichoic acid (n=24), linked, unsubstituted + 24 UDP-N-acetyl-alpha-D-glucosamine(2-) ⇌ 24 H+ + Myristoyllipoteichoic acid (n=24), linked, N-acetyl-D-glucosamine + 24 UDP | cytosol | 2.7.8.- | HMPREF9609_RS05120 | -
palmitoyl-lipoteichoic acid synthesis (n=24), linked, N-acetylglucosamine substituted | Palmitoyllipoteichoic acid (n=24), linked, unsubstituted + 24 UDP-N-acetyl-alpha-D-glucosamine(2-) ⇌ 24 H+ + Palmitoyllipoteichoic acid (n=24), linked, N-acetyl-D-glucosamine + 24 UDP | cytosol | 2.7.8.- | HMPREF9609_RS05120 | -
anteisopentadecanoyl-lipoteichoic acid synthesis (n=24), linked, N-acetylglucosamine substituted | Anteisopentadecanoyllipoteichoic acid (n=24), linked, unsubstituted + 24 UDP-N-acetyl-alpha-D-glucosamine(2-) ⇌ Anteisopentadecanoyllipoteichoic acid (n=24), linked, N-acetyl-D-glucosamine + 24 H+ + 24 UDP | cytosol | 2.7.8.- | HMPREF9609_RS05120 | -
isotetradecanoyl-lipoteichoic acid synthesis (n=24), linked, N-acetylglucosamine substituted | Isotetradecanoyllipoteichoic acid (n=24), linked, unsubstituted + 24 UDP-N-acetyl-alpha-D-glucosamine(2-) ⇌ 24 H+ + Isotetradecanoyllipoteichoic acid (n=24), linked, N-acetyl-D-glucosamine + 24 UDP | cytosol | 2.7.8.- | HMPREF9609_RS05120 | -
isopentadecanoyl-lipoteichoic acid synthesis (n=24), linked, N-acetylglucosamine substituted | Isopentadecanoyllipoteichoic acid (n=24), linked, unsubstituted + 24 UDP-N-acetyl-alpha-D-glucosamine(2-) ⇌ 24 H+ + Isopentadecanoyllipoteichoic acid (n=24), linked, N-acetyl-D-glucosamine + 24 UDP | cytosol | 2.7.8.- | HMPREF9609_RS05120 | -
isohexadecanoyl-lipoteichoic acid synthesis (n=24), linked, N-acetylglucosamine substituted | Isohexadecanoyllipoteichoic acid (n=24), linked, unsubstituted + 24 UDP-N-acetyl-alpha-D-glucosamine(2-) ⇌ 24 H+ + Isohexadecanoyllipoteichoic acid (n=24), linked, N-acetyl-D-glucosamine + 24 UDP | cytosol | 2.7.8.- | HMPREF9609_RS05120 | -
UDP-N-acetylenolpyruvoylglucosamine reductase | H+ + NADPH + UDP-N-acetyl-3-O-(1-carboxyvinyl)-D-glucosamine → NADP+ + UDP-N-acetylmuramate | cytosol | 1.1.1.158 | HMPREF9609_RS10480 or WP_002516000.1 | -
UDP-N-acetylmuramoyl-L-alanine synthetase | L-alanine + ATP + UDP-N-acetylmuramate → ADP + H+ + phosphate + UDP-N-acetylmuramoyl-L-alanine | cytosol | 6.3.2.8 | HMPREF9609_RS07430 or WP_002515672.1 | -
UDP-N-acetylmuramoyl-L-alanyl-D-glutamate synthetase | ATP + D-Glutamate + UDP-N-acetylmuramoyl-L-alanine → ADP + H+ + phosphate + UDP-N-acetylmuramoyl-L-alanyl-D-glutamate | cytosol | 6.3.2.9 | HMPREF9609_RS07445 | -
UDP-N-acetylmuramoyl-L-alanyl-D-glutamate:L-lysine ligase | ATP + L-lysine + UDP-N-acetylmuramoyl-L-alanyl-D-glutamate ⇌ ADP + H+ + phosphate + UDP-N-acetylmuramoyl-L-alanyl-alpha-D-glutamyl-L-lysine | cytosol | - | HMPREF9609_RS02180 or WP_002517401.1 | -
UDP-N-acetylmuramoyl-L-alanyl-D-glutamyl-meso-2,6-diaminopimelate synthetase | meso-2,6-Diaminoheptanedioate + ATP + UDP-N-acetylmuramoyl-L-alanyl-D-glutamate → ADP + H+ + phosphate + UDP-N-acetylmuramoyl-L-alanyl-D-gamma-glutamyl-meso-2,6-diaminopimelate | cytosol | 6.3.2.13 | HMPREF9609_RS07460 | -
UDP-N-acetylmuramoyl-L-alanyl-D-glutamyl-meso-2,6-diaminopimeloyl-D-alanyl-D-alanine synthetase | D-Alanyl-D-alanine + ATP + UDP-N-acetylmuramoyl-L-alanyl-D-gamma-glutamyl-meso-2,6-diaminopimelate → ADP + H+ + phosphate + UDP-N-acetylmuramoyl-L-alanyl-D-glutamyl-meso-2,6-diaminopimeloyl-D-alanyl-D-alanine | cytosol | 6.3.2.15 | - | -
Undecaprenyl diphosphate synthase | Farnesyl diphosphate + 8 Isopentenyl diphosphate → 8 Diphosphate + Undecaprenyl diphosphate | cytosol | 2.5.1.31 | - | -
URFGTT | 2-Octaprenyl-6-methoxy-1,4-benzoquinone + S-Adenosyl-L-methionine → 2-Octaprenyl-3-methyl-6-methoxy-1,4-benzoquinone + S-Adenosyl-L-homocysteine + H+ | cytosol | 2.1.1.- | 765111.3.760_13.peg | -